Lysine biosynthesis in Parabacteroides merdae ATCC 43184
Subsystem of . (ModelSEED/MicrobiomeNotebooks), a genome-scale metabolic model of Parabacteroides merdae ATCC 43184. It holds 15 reactions and 9 genes.
The model file names no subsystems; reactions are grouped by the subsystem or pathway that their identifiers have in BiGG, VMH, KEGG or MetaCyc, so a group may be only a fragment of its pathway.

1. L-aspartate-4-semialdehyde hydro-lyase [adding pyruvate and cyclizing; (2S,4S)-4-hydroxy-2,3,4,5-tetrahydrodipicolinate-forming], EC 4.3.3.7
   Pyruvate + L-Aspartate4-semialdehyde → H2O + H+ + (2S,4S)-4-Hydroxy-2,3,4,5-tetrahydrodipicolinate  (cytosol)
   Genes: JJMMAK_06145

2. 2,3,4,5-tetrahydrodipicolinate:NADP+ 4-oxidoreductase
   H2O + NADP + tetrahydrodipicolinate ⇌ NADPH + H+ + (2S,4S)-4-Hydroxy-2,3,4,5-tetrahydrodipicolinate  (cytosol)
   Genes: JJMMAK_13970

3. 2,3,4,5-tetrahydrodipicolinate:NAD+ 4-oxidoreductase, EC 1.17.1.8
   H2O + NAD + tetrahydrodipicolinate ⇌ NADH + H+ + (2S,4S)-4-Hydroxy-2,3,4,5-tetrahydrodipicolinate  (cytosol)
   Genes: JJMMAK_13970

4. LL-2,6-Diaminoheptanedioate 2-epimerase, EC 5.1.1.7
   LL-2,6-Diaminopimelate ⇌ meso-2,6-Diaminopimelate  (cytosol)
   Genes: JJMMAK_07210

5. UDP-N-acetylmuramoyl-L-alanyl-D-glutamate:(L)-meso-2,6-diaminoheptanedioate gamma-ligase (ADP-forming), EC 6.3.2.13
   ATP + meso-2,6-Diaminopimelate + UDP-N-acetylmuramoyl-L-alanyl-D-glutamate → ADP + Phosphate + H+ + UDP-N-acetylmuramoyl-L-alanyl-D-gamma-glutamyl-meso-2-6-diaminopimelate  (cytosol)
   Genes: JJMMAK_12905

6. UDP-N-acetylmuramoyl-L-alanyl-D-glutamyl-meso-2,6-diaminoheptanedioate:D-alanyl-D-alanine ligase(ADP-forming), EC 6.3.2.10, 6.3.2.15
   ATP + Ala-Ala + UDP-N-acetylmuramoyl-L-alanyl-D-gamma-glutamyl-meso-2-6-diaminopimelate → ADP + Phosphate + H+ + UDP-N-acetylmuramoyl-L-alanyl-D-glutamyl-6-carboxy-L-lysyl-D-alanyl- D-alanine  (cytosol)
   Genes: JJMMAK_13225 or JJMMAK_13570

7. meso-2,6-diaminoheptanedioate:NADP+ oxidoreductase (deaminating), EC 1.4.1.16
   H2O + NADP + meso-2,6-Diaminopimelate ⇌ NADPH + NH3 + H+ + L-2-Amino-6-oxopimelate  (cytosol)
   Genes: JJMMAK_17675

8. rxn03012, EC 3.5.99.-
   L-2-Amino-6-oxopimelate → H2O + H+ + tetrahydrodipicolinate  (cytosol)

9. 2,3,4,5-Tetrahydrodipicolinate:NADP+ oxidoreductase, EC 1.3.1.26
   NADP + tetrahydrodipicolinate ⇌ NADPH + H+ + Dihydrodipicolinate  (cytosol)
   Genes: JJMMAK_13970

10. Acetyl-CoA:L-2,3,4,5-tetrahydrodipicolinate N2-acetyltransferase, EC 2.3.1.89
   H2O + Acetyl-CoA + tetrahydrodipicolinate → CoA + L-2-Acetamido-6-oxopimelate  (cytosol)

11. Acetyl-L,L-diaminopimelate aminotransferase, EC 2.6.1.-
   L-2-Acetamido-6-oxopimelate + L-Glutamate → N-acetyl-LL-2,6-diaminopimelate + 2-Oxoglutarate  (cytosol)

12. LL-2,6-diaminoheptanedioate:2-oxoglutarate aminotransferase, EC 2.6.1.83
   2-Oxoglutarate + LL-2,6-Diaminopimelate → H2O + L-Glutamate + H+ + tetrahydrodipicolinate  (cytosol)
   Genes: JJMMAK_07215

13. L-2-Aminoadipate:2-oxoglutarate aminotransferase, EC 2.6.1.39
   L-2-Aminoadipate + 2-Oxoglutarate → 2-Oxoadipate + L-Glutamate  (cytosol)

14. N6-Acetyl-LL-2,6-diaminoheptanedioate amidohydrolase, EC 3.5.1.47
   H2O + N-acetyl-LL-2,6-diaminopimelate → Acetate + LL-2,6-Diaminopimelate  (cytosol)

15. meso-2,6-diaminoheptanedioate carboxy-lyase (L-lysine-forming), EC 4.1.1.20
   H+ + meso-2,6-Diaminopimelate → CO2 + L-Lysine  (cytosol)
   Genes: JJMMAK_10085